One subsystem of AGORA2 Escherichia coli KTE194, a genome-scale metabolic model of Escherichia coli KTE194, version 2.01: 21 reactions and 22 genes.

1. acetyl-CoA C-acyltransferase (butanoyl-CoA) (r), EC 2.3.1.16
   Acetyl-CoA + Butanoyl-CoA <-> 3-Oxohexanoyl-CoA + CoA  (cytosol)
   Genes: (A13Y_RS10405 or WP_000531977.1 or A13Y_RS09840 or WP_000438714.1 or A13Y_RS01770) or (A13Y_RS09840 or A13Y_RS10405 or WP_000786533.1 or A13Y_RS01770 or A13Y_RS07365 or WP_000656011.1)

2. acetyl-CoA C-acyltransferase (hexanoyl-CoA) (r), EC 2.3.1.16
   Acetyl-CoA + Hexanoyl-CoA (n-C6:0CoA) <-> 3-Oxooctanoyl-CoA + CoA  (cytosol)
   Genes: WP_000438714.1 or A13Y_RS01770 or A13Y_RS10405 or WP_000531977.1 or A13Y_RS09840

3. acetyl-CoA C-acyltransferase (octanoyl-CoA) (r), EC 2.3.1.16
   Acetyl-CoA + Octanoyl-CoA (n-C8:0CoA) <-> 3-Oxodecanoyl-CoA + CoA  (cytosol)
   Genes: A13Y_RS01770 or WP_000438714.1 or WP_000531977.1 or A13Y_RS09840 or A13Y_RS10405

4. acetyl-CoA C-acyltransferase (decanoyl-CoA) (r), EC 2.3.1.16
   Acetyl-CoA + Decanoyl-CoA (n-C10:0CoA) <-> 3-Oxododecanoyl-CoA + CoA  (cytosol)
   Genes: WP_000531977.1 or A13Y_RS09840 or A13Y_RS10405 or WP_000438714.1 or A13Y_RS01770

5. acetyl-CoA C-acyltransferase (dodecanoyl-CoA) (r), EC 2.3.1.16
   Acetyl-CoA + Dodecanoyl-CoA (n-C12:0CoA) <-> 3-Oxotetradecanoyl-CoA + CoA  (cytosol)
   Genes: A13Y_RS10405 or WP_000531977.1 or A13Y_RS09840 or WP_000438714.1 or A13Y_RS01770

6. acetyl-CoA C-acyltransferase (tetradecanoyl-CoA) (r), EC 2.3.1.16
   Acetyl-CoA + Tetradecanoyl-CoA (n-C14:0CoA) <-> 3-oxopalmitoyl-CoA(4-) + CoA  (cytosol)
   Genes: A13Y_RS10405 or A13Y_RS09840 or WP_000531977.1 or A13Y_RS01770 or WP_000438714.1

7. O-Acylcarnitine acylhydrolase
   H2O + O-Acylcarnitine <-> R total + L-Carnitine + H+  (cytosol)
   Genes: WP_000815435.1 or A13Y_RS18375

8. crotonobetainyl-CoA: carnitine CoA transferase, EC 2.8.3.21
   L-Carnitine + crotonobetainyl-CoA <-> L-Carnitinyl-CoA + crotonobetaine  (cytosol)
   Genes: A13Y_RS21555

9. Butyrobetainyl-CoA conversion to crotonobetainyl-CoA
   gamma-butyrobetainyl-CoA + NAD+ <-> crotonobetainyl-CoA + H+ + NADH  (cytosol)

10. Acylcoa Hydrolase, Cis, Cis-11, 14-Eicosadienoyl Coenzyme A
   cis,cis-11,14-eicosadienoyl-CoA + H2O -> CoA + Cis,Cis-11,14-Eicosadienoic Acid + H+  (cytosol)
   Genes: A13Y_RS10760 or A13Y_RS20090

11. (13Z,16Z)-Docosadi-13,16-enoyl-CoA hydrolase
   (13Z,16Z)-Docosadi-13,16-enoyl-CoA + H2O <-> CoA + 13,16-Docosadienoic acid + 2 H+  (cytosol)
   Genes: A13Y_RS10760 or A13Y_RS20090

12. fatty-acyl-ACP hydrolase, EC 3.1.2.21
   H2O + Octanoyl-ACP (n-C8:0ACP) -> acyl carrier protein + H+ + octanoate (n-C8:0)  (cytosol)
   Genes: A13Y_RS10760 or A13Y_RS20090

13. Acetyl Coenzyme A Acp Transacylase, EC 2.3.1.38
   acyl carrier protein + Acetyl-CoA <-> Acetyl-ACP + CoA  (cytosol)
   Genes: A13Y_RS15885 and A13Y_RS15905

14. fatty-acyl-ACP hydrolase
   Decanoyl-ACP (n-C10:0ACP) + H2O <-> acyl carrier protein + caprate + H+  (cytosol)
   Genes: A13Y_RS10760 or A13Y_RS20090

15. Malonyl Coenzyme A-Acp Transacylase, EC 2.3.1.85
   acyl carrier protein + Malonyl-CoA <-> CoA + Malonyl-[acyl-carrier protein]  (cytosol)
   Genes: WP_000191380.1 or A13Y_RS15900

16. (3S)-3-Hydroxyacyl-CoA:NAD+ oxidoreductase
   (S)-3-Hydroxyacyl-CoA + NAD+ <-> 3-Oxoacyl-CoA + H+ + NADH  (cytosol)
   Genes: A13Y_RS01765 or A13Y_RS09845

17. Palmitoyl Coenzyme A Hydrolase, EC 3.1.2.2
   clupanodonyl CoA + H2O -> clupanodonic acid + CoA + H+  (cytosol)
   Genes: A13Y_RS20090 or A13Y_RS10760

18. Palmitoyl Coenzyme A Hydrolase, EC 3.1.2.2
   11Z,14Z,17Z-Eicosatrienoyl Coenzyme A + H2O -> 11,14,17-Eicosatrienoic acid + CoA + H+  (cytosol)
   Genes: A13Y_RS20090 or A13Y_RS10760

19. Palmitoyl Coenzyme A Hydrolase, EC 3.1.2.2
   adrenyl coenzyme A + H2O -> adrenic acid + CoA + H+  (cytosol)
   Genes: A13Y_RS20090 or A13Y_RS10760

20. Palmitoyl-CoA:retinol O-acyltransferase
   O2 + Palmitoyl-CoA (n-C16:0CoA) + All-trans-Retinol -> Retinyl Palmitate + CoA + H2O  (cytosol)
   Genes: WP_000086709.1 or A13Y_RS10060

21. (5-Glutamyl)-Peptide:Amino-Acid 5-Glutamyltransferase Arachidonic Acid Metabolism, EC 3.4.19.14
   H2O + leukotriene C4(2-) <-> L-glutamate + Leukotriene D4  (cytosol)
   Genes: WP_000513804.1

Subsystem: Fatty acid oxidation